Organism: Mus musculus
Category: Metabolite Pathway / Metabolic

## Steps
1. NADH + Dihydroxyacetone phosphate + Hydrogen Ion => NAD + Glycerol 3-phosphate; catalyst: Glycerol-3-phosphate dehydrogenase [NAD(+)], cytoplasmic (Gpd1)
2. Palmitoleyl-CoA + Glycerol 3-phosphate => Coenzyme A + LPA(16:1(9Z)/0:0); catalyst: Glycerol-3-phosphate acyltransferase 1, mitochondrial (Gpam)
3. Transport: LPA(16:1(9Z)/0:0) [Mitochondrial Outer Membrane] => LPA(16:1(9Z)/0:0) [Endoplasmic Reticulum Membrane]
4. LPA(16:1(9Z)/0:0) + alpha-Linolenoyl-CoA => Coenzyme A + PA(16:1(9Z)/18:3(9Z,12Z,15Z)); catalyst: 1-acyl-sn-glycerol-3-phosphate acyltransferase beta (Agpat2)
5. Water + PA(16:1(9Z)/18:3(9Z,12Z,15Z)) => DG(16:1(9Z)/18:3(9Z,12Z,15Z)/0:0) + Phosphate; catalyst: Phosphatidate phosphatase LPIN1 (Lpin1)
6. Eicosanoyl-CoA + DG(16:1(9Z)/18:3(9Z,12Z,15Z)/0:0) => Coenzyme A + TG(16:1(9Z)/18:3(9Z,12Z,15Z)/20:0); catalyst: Diacylglycerol O-acyltransferase 1 (Dgat1)

## Linked pathways
Glycolysis via Dihydroxyacetone phosphate

## Proteins
Diacylglycerol O-acyltransferase 1 (Dgat1, Q9Z2A7); Glycerol-3-phosphate acyltransferase 1, mitochondrial (Gpam, Q61586); Phosphatidate phosphatase LPIN1 (Lpin1, Q91ZP3); 1-acyl-sn-glycerol-3-phosphate acyltransferase beta (Agpat2, Q8K3K7); Glycerol-3-phosphate dehydrogenase [NAD(+)], cytoplasmic (Gpd1, P13707)

## Metabolites
Coenzyme A; DG(16:1(9Z)/18:3(9Z,12Z,15Z)/0:0); Dihydroxyacetone phosphate; Eicosanoyl-CoA; Glycerol 3-phosphate; Hydrogen Ion; LPA(16:1(9Z)/0:0); NAD; NADH; PA(16:1(9Z)/18:3(9Z,12Z,15Z)); Palmitoleyl-CoA; Phosphate; TG(16:1(9Z)/18:3(9Z,12Z,15Z)/20:0); Water; alpha-Linolenoyl-CoA

## Description
A triglyceride (TG, triacylglycerol, TAG, or triacylglyceride) is an ester derived from glycerol and three fatty acids. Triglycerides are the main constituents of body fat in humans and other animals, as well as vegetable fat. They are also present in the blood to enable the bidirectional transference of adipose fat and blood glucose from the liver, and are a major component of human skin oils (Wikipedia). De novo biosynthesis of triglycerides is also known as the phosphatidic acid pathway, and it is mainly associated with the liver and adipose tissue. All membrane-localized enzymes are coloured dark green in the image. First, dihydroxyacetone phosphate (or glycerone phosphate) from glycolysis is used by the cytosolic enzyme glycerol-3-phosphate dehydrogenase [NAD(+)] to synthesize sn-glycerol 3-phosphate. Second, the mitochondrial outer membrane enzyme glycerol-3-phosphate acyltransferase esterifies an acyl-group to the sn-1 position of sn-glycerol 3-phosphate to form 1-acyl-sn-glycerol 3-phosphate (lysophosphatidic acid or LPA). The next three steps are localized to the endoplasmic reticulum membrane. The enzyme 1-acyl-sn-glycerol-3-phosphate acyltransferase converts LPA into phosphatidic acid (1,2-diacyl-sn-glycerol 3-phosphate) by esterifying an acyl-group to the sn-2 position of the glycerol backbone. Next, magnesium-dependent phosphatidate phosphatase catalyzes the conversion of phosphatidic acid into diacylglycerol. Last, the enzyme diacylglycerol O-acyltransferase synthesizes triacylglycerol from diacylglycerol and a fatty acyl-CoA.

## References
PMID 8944226, PMID 3027100, PMID 3755721, PMID 3015943, PMID 11792863, PMID 11138012, PMID 16141072

Pathway: De Novo Triacylglycerol Biosynthesis TG(16:1(9Z)/18:3(9Z,12Z,15Z)/20:0) (SMP0065609, PW066619)